AGORA2 Escherichia coli KTE104: Plant polysaccharide degradation
Organism: Escherichia coli KTE104
4 reactions and 2 genes.

1. UDP-apiose:apigenin 7-O-beta-D-glucoside 2-O-beta-D-apiofuranosyltransferase
   Apigenin 7-O-beta-D-glucoside + UDP-apiose <=> Apigenin 7-O-[beta-D-apiosyl-(1->2)-beta-D-glucoside] + proton + UDP  (cytosol)
   Genes: WI5_RS00960

2. a-galactosidase (melibiose), EC 3.2.1.22
   Water + Melibiose => D-Galactose + D-glucose  (cytosol)
   Genes: WI5_RS02800

3. a-galactosidase (stachyose), EC 3.2.1.22
   Water + Stachyose <=> D-Galactose + Raffinose  (cytosol)
   Genes: WI5_RS02800

4. Raffinose galactohydrolase, EC 3.2.1.22
   Water + Raffinose => D-Galactose + Sucrose  (cytosol)
   Genes: WI5_RS02800

Genes: WI5_RS00960, WI5_RS02800